One subsystem of ARA (lmarmiesse/TIMViz), a genome-scale metabolic model of Arabidopsis thaliana: 3 reactions and 67 genes.

1. RXN-11203
   26,27-dehydrozymosterol + methanol → 24-alkyl sterol 3  (cytosol)
   Genes: SMT3 [AT1G76090] or SMT2 [AT1G20330]

2. RXN-11202
   26,27-dehydrozymosterol + methanol → 24-alkyl sterol 2  (cytosol)
   Genes: SMT3 [AT1G76090] or SMT2 [AT1G20330]

3. 24C methyltransferase
   26,27-dehydrozymosterol + S-adenosyl-L-methionine → S-adenosyl-L-homocysteine + 24-alkyl sterol 1  (cytosol)
   Genes: SUVH6 [AT2G22740] or ASHH1 [AT1G76710] or GQT-2780 or SUVR4 [AT3G04380] or ASHR2 [AT2G19640] or SUVH3 [AT1G73100] or SDG25 [AT5G42400] or GQT-2479 or SDG38 [AT5G06620] or GQT-2353 or SDG20 [AT3G03750] or SUVH7 [AT1G17770] or SUVH9 [AT4G13460] or GQT-2273 or SUVR1 [AT1G04050] or ATX2 [AT1G05830] or GQT-2042 or SDG37 [AT2G17900] or GQT-1962 or GQT-1942 or GQT-1934 or GQT-1892 or ATXR5 [AT5G09790] or CLF [AT2G23380] or GQT-1790 or SDG29 [AT5G53430] or ASHH4 [AT3G59960] or SDG16 [AT4G27910] or GQT-1443 or AT3G62500 or ATX1 [AT2G31650] or SDG21 [AT2G24740] or EFS [AT1G77300] or SUVH5 [AT2G35160] or GQT-1195 or ASHH3 [AT2G44150] or GQT-1076 or SUVR5 [AT2G23740] or SUVH4 [AT5G13960] or GQT-861 or ATXR2 [AT3G21820] or GQT-791 or SDG4 [AT4G30860] or SDG11 [AT2G05900] or MEA [AT1G02580] or GQT-539 or SWN [AT4G02020] or SUVH1 [AT5G04940] or SUVH2 [AT2G33290] or ATXR6 [AT5G24330] or GQT-257 or SDG14 [AT3G61740] or GQT-245 or SUVR2 [AT5G43990] or GQT-244 or GQT-243 or GQT-242 or GQT-81 or GQT-3091 or GQT-3092 or GQT-3165 or GQT-3408 or GQT-3737 or GQT-3798 or GQT-3799 or SMT3 [AT1G76090] or SMT2 [AT1G20330]

Subsystem: sitosterol biosynthesis